Cardiolipin Biosynthesis CL(14:0/i-15:0/i-20:0/a-25:0) (SMP0203556)

Organism: Homo sapiens
Category: Metabolite Pathway / Metabolic

Description:
Cardiolipin (CL) is an important component of the inner mitochondrial membrane where it constitutes about 20% of the total lipid composition. It is essential for the optimal function of numerous enzymes that are involved in mitochondrial energy metabolism (Wikipedia). Cardiolipin biosynthesis occurs mainly in the mitochondria, but there also exists an alternative synthesis route for CDP-diacylglycerol that takes place in the endoplasmic reticulum. This second route may supplement this pathway. All membrane-localized enzymes are coloured dark green in the image. First, dihydroxyacetone phosphate (or glycerone phosphate) from glycolysis is used by the cytosolic enzyme glycerol-3-phosphate dehydrogenase [NAD(+)] to synthesize sn-glycerol 3-phosphate. Second, the mitochondrial outer membrane enzyme glycerol-3-phosphate acyltransferase esterifies an acyl-group to the sn-1 position of sn-glycerol 3-phosphate to form 1-acyl-sn-glycerol 3-phosphate (lysophosphatidic acid or LPA). Third, the enzyme 1-acyl-sn-glycerol-3-phosphate acyltransferase converts LPA into phosphatidic acid (PA or 1,2-diacyl-sn-glycerol 3-phosphate) by esterifying an acyl-group to the sn-2 position of the glycerol backbone. PA is then transferred to the inner mitochondrial membrane to continue cardiolipin synthesis. Fourth, magnesium-dependent phosphatidate cytidylyltransferase catalyzes the conversion of PA into CDP-diacylglycerol. Fifth, CDP-diacylglycerol--glycerol-3-phosphate 3-phosphatidyltransferase synthesizes phosphatidylglycerophosphate (PGP). Sixth, phosphatidylglycerophosphatase and protein-tyrosine phosphatase dephosphorylates PGP to form phosphatidylglycerol (PG). Last, cardiolipin synthase catalyzes the synthesis of cardiolipin by transferring a phosphatidyl group from a second CDP-diacylglycerol to PG. It requires a divalent metal cation cofactor.

Reactions among these elements:
1. Dihydroxyacetone phosphate + NADH => Glycerol 3-phosphate + NAD; catalyst: Glycerol-3-phosphate dehydrogenase [NAD(+)], cytoplasmic (GPD1)
2. Tetradecanoyl-CoA  + Glycerol 3-phosphate => Coenzyme A + LysoPA(14:0/0:0); catalyst: Glycerol-3-phosphate acyltransferase (GPAM), glycerol-3-phosphate acyltransferase

Proteins:
Glycerol-3-phosphate dehydrogenase [NAD(+)], cytoplasmic (GPD1, P21695); 1-Acyl-sn-glycerol-3-phosphate acyltransferase epsilon (AGPAT5, Q9NUQ2); Phosphatidate cytidylyltransferase 2 (CDS2, O95674); CDP-diacylglycerol--glycerol-3-phosphate 3-phosphatidyltransferase, mitochondrial (PGS1, Q32NB8); Phosphatidylglycerophosphatase and protein-tyrosine phosphatase 1 (PTPMT1, Q8WUK0); Cardiolipin synthase (CRLS1, Q9UJA2); Glycerol-3-phosphate acyltransferase

Genes in the diagram:
GPAM

Metabolites:
CDP-DG(i-20:0/a-25:0); Coenzyme A; Cytidine monophosphate; Cytidine triphosphate; Dihydroxyacetone phosphate; Glycerol 3-phosphate; Hydrogen Ion; Isopentadecanoyl-CoA; LysoPA(14:0/0:0); NAD; NADH; PA(14:0/i-15:0); PG(16:0/16:0); Phosphate; Pyrophosphate; Tetradecanoyl-CoA ; Water

References:
PMID 16678169, PMID 21173190, PMID 22409430, PMID 18238778, PMID 16460752, PMID 24549054, PMID 7772607, PMID 14702039, PMID 17974005